Organism: Mus musculus
Category: Metabolic

Description:
A triglyceride (TG, triacylglycerol, TAG, or triacylglyceride) is an ester derived from glycerol and three fatty acids. Triglycerides are the main constituents of body fat in humans and other animals, as well as vegetable fat. They are also present in the blood to enable the bidirectional transference of adipose fat and blood glucose from the liver, and are a major component of human skin oils (Wikipedia). De novo biosynthesis of triglycerides is also known as the phosphatidic acid pathway, and it is mainly associated with the liver and adipose tissue. All membrane-localized enzymes are coloured dark green in the image. First, dihydroxyacetone phosphate (or glycerone phosphate) from glycolysis is used by the cytosolic enzyme glycerol-3-phosphate dehydrogenase [NAD(+)] to synthesize sn-glycerol 3-phosphate. Second, the mitochondrial outer membrane enzyme glycerol-3-phosphate acyltransferase esterifies an acyl-group to the sn-1 position of sn-glycerol 3-phosphate to form 1-acyl-sn-glycerol 3-phosphate (lysophosphatidic acid or LPA). The next three steps are localized to the endoplasmic reticulum membrane. The enzyme 1-acyl-sn-glycerol-3-phosphate acyltransferase converts LPA into phosphatidic acid (1,2-diacyl-sn-glycerol 3-phosphate) by esterifying an acyl-group to the sn-2 position of the glycerol backbone. Next, magnesium-dependent phosphatidate phosphatase catalyzes the conversion of phosphatidic acid into diacylglycerol. Last, the enzyme diacylglycerol O-acyltransferase synthesizes triacylglycerol from diacylglycerol and a fatty acyl-CoA.

Steps:
1. NADH + Dihydroxyacetone phosphate + Hydrogen Ion => NAD + Glycerol 3-phosphate; catalysed by Glycerol-3-phosphate dehydrogenase [NAD(+)], cytoplasmic (Gpd1)
2. Tetradecanoyl-CoA + Glycerol 3-phosphate => Coenzyme A + LPA(14:0/0:0); catalysed by Glycerol-3-phosphate acyltransferase 1, mitochondrial (Gpam)
3. Transport: LPA(14:0/0:0) [Mitochondrial Outer Membrane] => LPA(14:0/0:0) [Endoplasmic Reticulum Membrane]
4. LPA(14:0/0:0) + Eicosatetraenoyl-CoA => Coenzyme A + PA(14:0/20:4(8Z,11Z,14Z,17Z)); catalysed by 1-acyl-sn-glycerol-3-phosphate acyltransferase beta (Agpat2)
5. Water + PA(14:0/20:4(8Z,11Z,14Z,17Z)) => DG(14:0/20:4(8Z,11Z,14Z,17Z)/0:0) + Phosphate; catalysed by Phosphatidate phosphatase LPIN1 (Lpin1)
6. Clupanodonoyl-CoA + DG(14:0/20:4(8Z,11Z,14Z,17Z)/0:0) => Coenzyme A + TG(14:0/20:4(8Z,11Z,14Z,17Z)/22:5(7Z,10Z,13Z,16Z,19Z)); catalysed by Diacylglycerol O-acyltransferase 1 (Dgat1)

Linked pathways:
Glycolysis via Dihydroxyacetone phosphate

Proteins:
Diacylglycerol O-acyltransferase 1 (Dgat1, Q9Z2A7); Glycerol-3-phosphate acyltransferase 1, mitochondrial (Gpam, Q61586); Phosphatidate phosphatase LPIN1 (Lpin1, Q91ZP3); 1-acyl-sn-glycerol-3-phosphate acyltransferase beta (Agpat2, Q8K3K7); Glycerol-3-phosphate dehydrogenase [NAD(+)], cytoplasmic (Gpd1, P13707)

Metabolites:
Clupanodonoyl-CoA; Coenzyme A; DG(14:0/20:4(8Z,11Z,14Z,17Z)/0:0); Dihydroxyacetone phosphate; Eicosatetraenoyl-CoA; Glycerol 3-phosphate; Hydrogen Ion; LPA(14:0/0:0); NAD; NADH; PA(14:0/20:4(8Z,11Z,14Z,17Z)); Phosphate; TG(14:0/20:4(8Z,11Z,14Z,17Z)/22:5(7Z,10Z,13Z,16Z,19Z)); Tetradecanoyl-CoA; Water

Pathway: De Novo Triacylglycerol Biosynthesis TG(14:0/20:4(8Z,11Z,14Z,17Z)/22:5(7Z,10Z,13Z,16Z,19Z)) (SMP0064278, PW065288)